thiamine salvage IV (yeast) in an organism or community that the file does not name
Subsystem of C_comes_ATCC27758 (cumbof/muODE), a genome-scale metabolic model of an organism or community that the file does not name. It holds 3 reactions and 2 genes.

reaction | equation | compartment | EC | gene rule | PMID
ATP:4-amino-5-hydroxymethyl-2-methylpyrimidine 5-phosphotransferase | ATP + Toxopyrimidine → H+ + ADP + 4-Amino-5-phosphomethyl-2-methylpyrimidine | cytosol | 2.7.1.49 | NZ_DS499551_1_250 | -
ATP:4-amino-2-methyl-5-phosphomethylpyrimidine phosphotransferase | H+ + ATP + 4-Amino-5-phosphomethyl-2-methylpyrimidine ⇌ ADP + 4-Amino-2-methyl-5-diphosphomethylpyrimidine | cytosol | 2.7.4.7 | NZ_DS499551_1_250 | -
ATP:4-methyl-5-(2-hydroxyethyl)-thiazole 2-phosphotransferase | ATP + 4-Methyl-5--2-hydroxyethyl-thiazole → H+ + ADP + 4-Methyl-5--2-phosphoethyl-thiazole | cytosol | 2.7.1.50 | NZ_DS499526_1_11 | -